Streptomycin biosynthesis in Rothia dentocariosa
Subsystem of 2047.689 (emmamglass/PATHGENN), a genome-scale metabolic model of Rothia dentocariosa. It holds 3 reactions and 4 genes.
The model file names no subsystems; reactions are grouped by the subsystem or pathway that their identifiers have in BiGG, VMH, KEGG or MetaCyc, so a group may be only a fragment of its pathway.
Identifiers like raj:RA11412_1128 are KEGG genes, often of other species, which seem to stand in for this genome's matching genes.

- dTDP-4-oxo-L-rhamnose + NADPH + H+ ⇌ dTDP-rhamnose + NADP in the cytosol. Dtdp-4-Dehydrorhamnose Reductase (EC 1.1.1.133), encoded by raj:RA11412_1128.
- Glucose-1-phosphate + TTP ⇌ PPi + dTDPglucose in the cytosol. Dttp:Alpha-D-Glucose-1-Phosphate Thymidylyltransferase (EC 2.7.7.24), encoded by rdn:HMPREF0733_11435 or xyl:ET495_09035.
- dTDPglucose → dTDP-4-oxo-6-deoxy-D-glucose + H2O in the cytosol. Dtdp-Glucose 4,6-Dehydratase (EC 4.2.1.46), encoded by rdn:HMPREF0733_11436.

Genes: raj:RA11412_1128, rdn:HMPREF0733_11436, rdn:HMPREF0733_11435, xyl:ET495_09035